AGORA2 Enterococcus faecalis E1Sol: Purine synthesis
Organism: Enterococcus faecalis E1Sol
11 reactions and 14 genes.

1. adenylsuccinate lyase, EC 4.3.2.2
   N6-(1,2-Dicarboxyethyl)-AMP ⇌ AMP + Fumarate  (cytosol)
   Genes: (EFJG_RS15275 or WP_002356808.1) or (WP_002356808.1 or EFJG_RS15275)

2. adenylosuccinate lyase, EC 4.3.2.2
   (S)-2-[5-Amino-1-(5-phospho-D-ribosyl)imidazole-4-carboxamido]succinate ⇌ 5-Amino-1-(5-Phospho-D-ribosyl)imidazole-4-carboxamide + Fumarate  (cytosol)
   Genes: (EFJG_RS15275 or WP_002356808.1) or (EFJG_RS15275 or WP_002356808.1)

3. Phosphoribosylaminoimidazolecarboxamide Formyltransferase, EC 2.1.2.3
   10-Formyltetrahydrofolate + 5-Amino-1-(5-Phospho-D-ribosyl)imidazole-4-carboxamide ⇌ 5-Formamido-1-(5-phospho-D-ribosyl)imidazole-4-carboxamide + 5,6,7,8-Tetrahydrofolate  (cytosol)
   Genes: 565647.5.1632_12.peg

4. IMP Cyclohydrolase, EC 2.1.2.3, 3.5.4.10
   H2O + IMP ⇌ 5-Formamido-1-(5-phospho-D-ribosyl)imidazole-4-carboxamide  (cytosol)
   Genes: 565647.5.1632_12.peg

5. Glutamine Phosphoribosyldiphosphate Amidotransferase, EC 2.4.2.14
   L-glutamine + H2O + 5-Phospho-alpha-D-ribose 1-diphosphate → L-glutamate + Diphosphate + 5-Phospho-beta-D-ribosylamine  (cytosol)
   Genes: 565647.5.1629.peg

6. phosphoribosylglycinamide synthetase, EC 6.3.4.13
   ATP + Glycine + 5-Phospho-beta-D-ribosylamine → ADP + N1-(5-Phospho-D-ribosyl)glycinamide + H+ + phosphate  (cytosol)
   Genes: 565647.5.1633.peg

7. phosphoribosylglycinamide formyltransferase, irreversible, EC 2.1.2.2
   10-Formyltetrahydrofolate + N1-(5-Phospho-D-ribosyl)glycinamide → N2-Formyl-N1-(5-phospho-D-ribosyl)glycinamide + H+ + 5,6,7,8-Tetrahydrofolate  (cytosol)
   Genes: 565647.5.1631_3.peg

8. Phosphoribosylformylglycinamidine Synthase, EC 6.3.5.3
   ATP + N2-Formyl-N1-(5-phospho-D-ribosyl)glycinamide + L-glutamine + H2O → ADP + 2-(Formamido)-N1-(5-phospho-D-ribosyl)acetamidine + L-glutamate + H+ + phosphate  (cytosol)
   Genes: 565647.5.1626_7.peg or 565647.5.1627_6.peg or 565647.5.1628_5.peg

9. phosphoribosylaminoimidazole synthase, EC 6.3.3.1
   ATP + 2-(Formamido)-N1-(5-phospho-D-ribosyl)acetamidine → ADP + 5-amino-1-(5-phospho-D-ribosyl)imidazole + 2 H+ + phosphate  (cytosol)
   Genes: 565647.5.1630_8.peg

10. Phosphoribosylaminoimidazole carboxylase, EC 4.1.1.21
   5-amino-1-(5-phospho-D-ribosyl)imidazole + ATP + Bicarbonate → 5-amino-1-(5-phospho-D-ribosyl)imidazole-4-carboxylate + ADP + H+ + phosphate  (cytosol)
   Genes: 565647.5.1331_15.peg or 565647.5.1623_22.peg or 565647.5.1624_9.peg

11. phosphoribosylaminoimidazolesuccinocarboxamide synthase, EC 6.3.2.6
   5-amino-1-(5-phospho-D-ribosyl)imidazole-4-carboxylate + L-aspartate + ATP → (S)-2-[5-Amino-1-(5-phospho-D-ribosyl)imidazole-4-carboxamido]succinate + ADP + H+ + phosphate  (cytosol)
   Genes: 565647.5.1625_10.peg